P3_G12 (Mvgnu/glyclact): Purine and Pyrimidine Biosynthesis
Organism: an organism or community that the file does not name
23 reactions and 28 genes.
The model file names no subsystems; reactions are grouped by the subsystem or pathway that their identifiers have in BiGG, VMH, KEGG or MetaCyc, so a group may be only a fragment of its pathway.

reaction | equation | compartment | EC | gene rule | PMID
Adenylosuccinate synthase | L-Aspartate + GTP + IMP => N6-(1,2-Dicarboxyethyl)-AMP + GDP + 2 H+ + Phosphate | cytosol | 6.3.4.4 | LHLLFIHP_02843 | -
Adenylsuccinate lyase | N6-(1,2-Dicarboxyethyl)-AMP <=> AMP + Fumarate | cytosol | 4.3.2.2 | LHLLFIHP_00029 | -
Adenylosuccinate lyase | (S)-2-[5-Amino-1-(5-phospho-D-ribosyl)imidazole-4-carboxamido]succinate <=> 5-Amino-1-(5-Phospho-D-ribosyl)imidazole-4-carboxamide + Fumarate | cytosol | 4.3.2.2 | LHLLFIHP_00029 | -
Phosphoribosylaminoimidazolecarboxamide formyltransferase | 10-Formyltetrahydrofolate + 5-Amino-1-(5-Phospho-D-ribosyl)imidazole-4-carboxamide <=> 5-Formamido-1-(5-phospho-D-ribosyl)imidazole-4-carboxamide + 5,6,7,8-Tetrahydrofolate | cytosol | 2.1.2.3 | LHLLFIHP_02375 | -
IMP cyclohydrolase | H2O + IMP <=> 5-Formamido-1-(5-phospho-D-ribosyl)imidazole-4-carboxamide | cytosol | 2.1.2.3, 3.5.4.10 | LHLLFIHP_02375 | -
Phosphoribosylglycinamide formyltransferase | 10-Formyltetrahydrofolate + N1-(5-Phospho-D-ribosyl)glycinamide <=> N2-Formyl-N1-(5-phospho-D-ribosyl)glycinamide + H+ + 5,6,7,8-Tetrahydrofolate | cytosol | 2.1.2.2 | LHLLFIHP_02374 | -
Phosphoribosylformylglycinamidine synthase | ATP + N2-Formyl-N1-(5-phospho-D-ribosyl)glycinamide + L-Glutamine + H2O => ADP + 2-(Formamido)-N1-(5-phospho-D-ribosyl)acetamidine + L-Glutamate + 2 H+ + Phosphate | cytosol | 6.3.5.3 | LHLLFIHP_02347 or (LHLLFIHP_02348 and LHLLFIHP_02797) | -
Phosphoribosylaminoimidazole synthase | ATP + 2-(Formamido)-N1-(5-phospho-D-ribosyl)acetamidine => ADP + 5-amino-1-(5-phospho-D-ribosyl)imidazole + H+ + Phosphate | cytosol | 6.3.3.1 | LHLLFIHP_02331 | -
Aspartate carbamoyltransferase | L-Aspartate + Carbamoyl phosphate => N-Carbamoyl-L-aspartate + H+ + Phosphate | cytosol | 2.1.3.2 | LHLLFIHP_01615 | -
Dihydroorotase | (S)-Dihydroorotate + H2O <=> N-Carbamoyl-L-aspartate + H+ | cytosol | 3.5.2.3 | LHLLFIHP_01614 or LHLLFIHP_02432 | -
CTP synthase (glutamine) | ATP + L-Glutamine + H2O + UTP => ADP + CTP + L-Glutamate + 2 H+ + Phosphate | cytosol | 6.3.4.2 | LHLLFIHP_01808 | -
Dihydoorotic acid dehydrogenase (quinone8) | (S)-Dihydroorotate + Ubiquinone-8 => Orotate + Ubiquinol-8 | cytosol | - | LHLLFIHP_01433 | -
Orotate phosphoribosyltransferase | Orotidine 5'-phosphate + Diphosphate <=> Orotate + 5-Phospho-alpha-D-ribose 1-diphosphate | cytosol | 2.4.2.10 | LHLLFIHP_00142 | -
Glutamine phosphoribosyldiphosphate amidotransferase | L-Glutamine + H2O + 5-Phospho-alpha-D-ribose 1-diphosphate => L-Glutamate + Diphosphate + 5-Phospho-beta-D-ribosylamine | cytosol | 2.4.2.14 | LHLLFIHP_02228 or LHLLFIHP_02332 | -
Phosphoribosylglycinamide synthase | ATP + Glycine + 5-Phospho-beta-D-ribosylamine <=> ADP + N1-(5-Phospho-D-ribosyl)glycinamide + H+ + Phosphate | cytosol | 6.3.4.13 | LHLLFIHP_02339 | -
Dihydoorotic acid dehydrogenase  irreversible | (S)-Dihydroorotate + O2 => Hydrogen peroxide + Orotate | cytosol | 1.3.99.11 | LHLLFIHP_01433 | -
IMP dehydrogenase | H2O + IMP + NAD+ => H+ + NADH + Xanthosine 5'-phosphate | cytosol | 1.1.1.205 | LHLLFIHP_00650 or LHLLFIHP_00773 or (LHLLFIHP_00748 and LHLLFIHP_00773 and LHLLFIHP_01233) | -
GMP synthase | ATP + Ammonium + Xanthosine 5'-phosphate => AMP + GMP + 2 H+ + Diphosphate | cytosol | 6.3.5.2 | LHLLFIHP_03313 | -
Guanylate kinase  GMPdATP | DATP + GMP <=> DADP + GDP | cytosol | 2.7.4.8 | - | -
GMP synthase | ATP + L-Glutamine + H2O + Xanthosine 5'-phosphate => AMP + L-Glutamate + GMP + 2 H+ + Diphosphate | cytosol | 6.3.5.2 | LHLLFIHP_00402 or LHLLFIHP_00776 or LHLLFIHP_03313 | -
Orotidine-5'-phosphate decarboxylase | H+ + Orotidine 5'-phosphate => CO2 + UMP | cytosol | 4.1.1.23 | LHLLFIHP_01610 | -
Phosphoribosylaminoimidazolesuccinocarboxamide synthase | 5-amino-1-(5-phospho-D-ribosyl)imidazole-4-carboxylate + L-Aspartate + ATP => (S)-2-[5-Amino-1-(5-phospho-D-ribosyl)imidazole-4-carboxamido]succinate + ADP + H+ + Phosphate | cytosol | 6.3.2.6 | - | -
YUMP synthetase | Alpha-D-Ribose 5-phosphate + Uracil <=> H2O + Pseudouridine 5 phosphate | cytosol | - | LHLLFIHP_00746 or LHLLFIHP_01105 or LHLLFIHP_01802 | -

Genes: LHLLFIHP_00029, LHLLFIHP_02843, LHLLFIHP_02375, LHLLFIHP_01615, LHLLFIHP_01808, LHLLFIHP_01433, LHLLFIHP_01614, LHLLFIHP_02432, LHLLFIHP_02374, LHLLFIHP_02228, LHLLFIHP_02332, LHLLFIHP_03313, LHLLFIHP_00402, LHLLFIHP_00776, LHLLFIHP_00650, LHLLFIHP_00773, LHLLFIHP_00748, LHLLFIHP_01233, LHLLFIHP_01610, LHLLFIHP_00142, LHLLFIHP_02339, LHLLFIHP_02331, LHLLFIHP_02347, LHLLFIHP_02348, LHLLFIHP_02797, LHLLFIHP_00746, LHLLFIHP_01105, LHLLFIHP_01802